Wolbachia_sp._endosymbiont_of_Drosophila_melanogaster_SEED_model (yw595/SEED): pyrimidine conversions
Organism: Wolbachia sp.
12 reactions and 6 genes.
The model file names no subsystems; reactions are grouped by the subsystem or pathway that their identifiers have in BiGG, VMH, KEGG or MetaCyc, so a group may be only a fragment of its pathway.

- ATP + dTMP <=> ADP + dTDP in the cytosol. ATP:dTMP phosphotransferase (EC 2.7.4.9), encoded by peg.1128.
- ATP + dTDP <=> ADP + TTP in the cytosol. ATP:nucleoside-diphosphate phosphatransferase (EC 2.7.4.6), encoded by peg.1060.
- ATP + IDP <=> ADP + ITP in the cytosol. ATP:nucleoside-diphosphate phosphatransferase (EC 2.7.4.6), encoded by peg.1060.
- ATP + CDP <=> ADP + CTP in the cytosol. ATP:nucleoside-diphosphate phosphatransferase (EC 2.7.4.6), encoded by peg.1060.
- H2O + CTP + H+ => NH3 + UTP in the cytosol. CTP aminohydrolase (EC 3.5.4.13), encoded by peg.336.
- H2O + ATP + L-Glutamine + UTP => ADP + Phosphate + L-Glutamate + CTP + 2 H+ in the cytosol. UTP:ammonia ligase(ADP-forming) (EC 6.3.4.2), encoded by peg.419.
- ATP + NH3 + UTP <=> ADP + Phosphate + CTP + 2 H+ in the cytosol. UTP:ammonia ligase(ADP-forming) (EC 6.3.4.2), encoded by peg.419.
- ATP + UDP <=> ADP + UTP in the cytosol. ATP:nucleoside-diphosphate phosphatransferase (EC 2.7.4.6), encoded by peg.1060.
- ATP + dCDP <=> ADP + dCTP in the cytosol. ATP:nucleoside-diphosphate phosphatransferase (EC 2.7.4.6), encoded by peg.1060.
- H2O + H+ + dCTP => NH3 + dUTP in the cytosol. dCTP aminohydrolase (EC 3.5.4.13), encoded by peg.336.
- ATP + dUDP <=> ADP + dUTP in the cytosol. ATP:nucleoside-diphosphate phosphatransferase (EC 2.7.4.6), encoded by peg.1060.
- NADPH + H+ + trdox <=> NADP + trdrd in the cytosol. TRDR (EC 1.8.1.9), encoded by (peg.676) or (peg.875).